One subsystem of bin_018 (David-Lee86/min-com-choc), a genome-scale metabolic model of an organism or community that the file does not name: 4 reactions and 1 gene.

1. S-adenosyl-L-methionine:uroporphyrinogen-III C-methyltransferase
   S-adenosyl-L-methionine + uroporphyrinogen-III -> H+ + S-adenosyl-L-homocysteine + precorrin-1  (cytosol)

2. S-adenosyl-L-methionine:precorrin-1 C-methyltransferase
   S-adenosyl-L-methionine + precorrin-1 -> S-adenosyl-L-homocysteine + precorrin-2  (cytosol)

3. S-Adenosyl-L-methionine:uroporphyrin-III C-methyltransferase
   precorrin-2 + NAD+ -> 2 H+ + sirohydrochlorin + NADH  (cytosol)
   Genes: bin_018_contig177_223_486_+

4. S-Adenosyl-L-methionine:uroporphyrin-III C-methyltransferase
   sirohydrochlorin + Fe2+ -> 2 H+ + siroheme  (cytosol)
   Genes: bin_018_contig177_223_486_+

Subsystem: siroheme biosynthesis